Drug metabolism in Lachnospiraceae bacterium 7 1 58FAA
Subsystem of AGORA2 Lachnospiraceae bacterium 7 1 58FAA, a genome-scale metabolic model of Lachnospiraceae bacterium 7 1 58FAA, version 2.01. It holds 3 reactions and 4 genes.
Reactions are grouped by the subsystem they have in other AGORA2 strains.

reaction | equation | compartment | EC | gene rule | PMID
Glycerone Phosphate Phosphohydrolase (Fostamatinib) | O2 [extracellular] + R788 (Fostamatinib) [extracellular] -> CO2 [extracellular] + H+ [cytoplasm] + phosphate [cytoplasm] + R406 [extracellular] | several | - | 658087.3.3075.peg | -
Cytidine Deaminase (Gemcitabine) | Gemcitabine + H2O + H+ -> 2,2-Difluorodeoxyuridine + Ammonium | cytoplasm | - | 658087.3.1315.peg or 658087.3.522.peg | -
B-Galactosidase (Lactulose), Extracellular | H2O + Lactulose -> D-Fructose + D-Galactose | extracellular | - | 658087.3.831_8.peg | -